One subsystem of blankName (saracardoso/Metabolic_Models), a genome-scale metabolic model of Homo sapiens: 10 reactions and 13 genes.

1. MAR00806, EC 2.4.1.79
   globotriaosylceramide + UDP-N-acetyl-D-galactosamine => globoside + H+ + UDP  (lysosome)
   Genes: B3GALNT1 Closed in the default model.

2. MAR00801, EC 2.4.1.228
   LacCer pool + UDP-galactose => globotriaosylceramide + H+ + UDP  (cytosol)
   Genes: A4GALT Closed in the default model.

3. MAR00803, EC 3.2.1.22
   globotriaosylceramide + H2O => galactose + LacCer pool  (cytosol)
   Genes: GLA

4. MAR00805, EC 2.4.1.79
   globotriaosylceramide + UDP-N-acetyl-D-galactosamine => globoside + H+ + UDP  (cytosol)
   Genes: B3GALNT1 Closed in the default model.

5. MAR00807, EC 3.2.1.52
   globoside + H2O => globotriaosylceramide + N-acetylgalactosamine  (cytosol)
   Genes: HEXB or HEXD or HEXA

6. MAR00809, EC 2.4.1.-
   globoside + UDP-galactose => galactosylgloboside + H+ + UDP  (cytosol)
   Genes: B3GALT5 Closed in the default model.

7. MAR00812, EC 2.4.99.4
   CMP-N-acetylneuraminate + galactosylgloboside => CMP + monosialylgalactosylgloboside  (cytosol)
   Genes: ST3GAL1 or ST3GAL4 or ST3GAL2 Closed in the default model.

8. MAR00814, EC 2.4.99.8
   monosialylgalactosylgloboside + UDP-N-acetyl-D-galactosamine => H+ + UDP + V3(NeuAc)2-Gb5Cer  (cytosol)
   Genes: ST8SIA1 Closed in the default model.

9. MAR00810, EC 2.4.1.88
   globoside + UDP-N-acetyl-D-galactosamine => H+ + IV3GalNAca-Gb4Cer + UDP  (cytosol)
   Genes: GBGT1

10. MAR00811, EC 3.2.1.49
   H2O + IV3GalNAca-Gb4Cer => globoside + N-acetylgalactosamine  (cytosol)
   Genes: NAGA

Genes: A4GALT, GLA, B3GALNT1, HEXB, HEXD, HEXA, B3GALT5, GBGT1, NAGA, ST3GAL1, ST3GAL4, ST3GAL2, ST8SIA1

Subsystem: Glycosphingolipid biosynthesis-globo series